Achromobacter xylosoxidans GCA_001276035.1 (cristalzucsd/Achromobacter_xylosoxidans): Tyrosine metabolism
Organism: Achromobacter xylosoxidans
4 reactions and 4 genes.
The model file names no subsystems; reactions are grouped by the subsystem or pathway that their identifiers have in BiGG, VMH, KEGG or MetaCyc, so a group may be only a fragment of its pathway.

1. 4 Hydroxyphenylpyruvateoxygen oxidoreductase (34HPPOR), EC 1.13.11.27
   3-(4-Hydroxyphenyl)pyruvate + O2 -> CO2 + Homogentisate  (cytoplasm)
   Genes: G_KOQ52547__46__1

2. Homogentisateoxygen 1 2 oxidoreductase decyclizing (HGNTOR), EC 1.13.11.5
   O2 + Homogentisate -> H+ + 4 Maleylacetoacetate  (cytoplasm)
   Genes: G_KOQ41306__46__1 or G_KOQ41306__46__1

3. Maleylacetoacetate isomerase (MACACI), EC 5.2.1.2
   4 Maleylacetoacetate -> 4 Fumarylacetoacetate  (cytoplasm)
   Genes: G_KOQ38898__46__1

4. Fumarylacetoacetase (FUMAC), EC 3.7.1.2
   H2O + 4 Fumarylacetoacetate -> H+ + Acetoacetate + Fumarate  (cytoplasm)
   Genes: G_KOQ40201__46__1